1403338.3 (emmamglass/Bacterial_Pathogens_GENRE_Database): Reactions with no subsystem
Organism: Porphyromonas gingivalis A7A1-28
132 reactions and 113 genes.
Gene identifiers with a prefix, such as this:HZT40_01845, appear to be sequence matches in KEGG and can belong to other species.

1. Udp-N-Acetyl-D-Galactosamine:D-Glucuronyl-N-Acetyl-1,3-Beta-D-Galactosaminylproteoglycan Beta-1,4-N-Acetylgalactosaminyltransferase (rxn06741_c), EC 2.4.1.175
   D-Glucuronyl-N-acetyl-1,3-beta-D-galactosaminylproteoglycan + UDP-N-acetyl-D-galactosamine <-> N-Acetyl-beta-D-galactosaminyl-1,4-beta-D-glucuronyl-N-acetyl-1,3- beta-D-galactosaminylproteoglycan + UDP  (cytosol)
   Genes: this:HZT40_01845

2. dTDPglucose 4-epimerase (rxn32605_c), EC 5.1.3.2
   dTDPglucose <-> dTDP-galactose  (cytosol)
   Genes: pgi:PG_0347 or pgt:PGTDC60_0227 or tcb:TCARB_0883

3. O3-Acetyl-L-serine acetate-lyase (adding hydrogen sulfide) (rxn33241_c), EC 2.5.1.47, 2.5.1.49
   H2S2O3 + O-Acetyl-L-serine + trdrd <-> Sulfite + L-Cysteine + Acetate + H+ + trdox  (cytosol)
   Genes: pfla:Pflav_073950

4. Hydrogen Sulfide Nadp Oxidoreductase (rxn31408_c)
   3 H2O + NADP + H2S <-> NADPH + 5 H+ + Sulfite  (cytosol)
   Genes: sse:Ssed_3767 or gbr:Gbro_1906

5. Protein synthesis (B. subtilis) (rxn05296_c)
   0.4928 L-Glutamate + 0.7723 Glycine + 0.5051 L-Alanine + 0.6114 L-Lysine + 0.2801 L-Aspartate + 0.3653 L-Arginine + 0.4928 L-Glutamine + 0.4091 L-Serine + 0.2145 L-Methionine + 0.1028 L-Tryptophan + 0.3329 L-Phenylalanine + 0.2097 L-Tyrosine + 0.1073 L-Cysteine + 0.6555 L-Leucine + 0.1546 L-Histidine + 0.3041 L-Proline + 0.2801 L-Asparagine + 0.5807 L-Valine + 0.3526 L-Threonine + 0.5107 L-Isoleucine <-> Protein  (cytosol)

6. rxn05787 (rxn05787_c)
   Protein <-> L-Glutamyl-tRNA-Glu  (cytosol)

7. Glutamyl-tRNA synthetase, mitochondrial (rxn13032_c)
   ATP + L-Glutamate <-> PPi + AMP + L-Glutamyl-tRNA-Glu  (cytosol)

8. L Glutamate Trna Glu Ligase Amp Forming (rxn31475_c)
   33 ATP + 26 L-Glutamate + 12 tRNA-Glu <-> 22 PPi + 43 AMP + 39 H+ + 6 L-Glutamyl-tRNA-Glu  (cytosol)

9. NADPH:CoA-glutathione oxidoreductase (rxn00087_c), EC 1.8.1.10
   2 L-Cysteine + NADP <-> L-Cystine + NADPH + H+  (cytosol)

10. Amioacid Synthesis C (rxn31586_c)
   0.378 L-Glutamate + 0.74 Glycine + 0.624 L-Alanine + 0.38 L-Lysine + 0.417 L-Aspartate + 0.319 L-Arginine + 0.529 L-Serine + 0.372 L-Methionine + 0.272 L-Tryptophan + 0.336 L-Phenylalanine + 0.307 L-Tyrosine + 0.423 L-Leucine + 0.358 L-Histidine + 0.483 L-Proline + 0.474 L-Valine + 0.467 L-Threonine + 0.423 L-Isoleucine + 0.231 L-Cystine <-> Amino acid  (cytosol)

11. L-Asparagine:2-oxo-acid aminotransferase (rxn05983_c), EC 2.6.1.14
   2-Oxo acid + L-Asparagine <-> Amino acid + 2-Oxosuccinamate  (cytosol)

12. Protein biosynthesis (protein_rxn)
   0.5 L-Alanine + 0.25 L-Arginine + 0.5 L-Asparagine + 0.5 L-Aspartate + 0.05 L-Cysteine + 0.25 L-Glutamine + 0.5 L-Glutamate + 0.5 Glycine + 0.05 L-Histidine + 0.5 L-Isoleucine + 0.5 L-Leucine + 0.5 L-Lysine + 0.25 L-Methionine + 0.5 L-Phenylalanine + 0.25 L-Proline + 0.5 L-Serine + 0.5 L-Threonine + 0.05 L-Tryptophan + 0.25 L-Tyrosine + 0.5 L-Valine + H2O + 20 ATP -> Protein biosynthesis + 20 ADP + 20 Phosphate  (cytosol)

13. Biomass Reaction (biomass_GmNeg)
   0.4 Protein biosynthesis + 0.15 RNA transcription + 0.05 DNA replication + 0.05 Lipid + 0.2 Cofactor Pool + 20 H2O + 20 ATP -> Biomass + 20 ADP + 20 Phosphate  (cytosol)

14. biotin synthase (ala-L producing) (rxn10089_c)
   L-Cysteine + Dethiobiotin -> L-Alanine + 2 H+ + BIOT  (cytosol)

15. N-Acetylmuramoyl-Ala amidohydrolase (rxn02875_c), EC 3.5.1.28
   N-Acetylmuramoyl-Ala + H2O <-> N-Acetyl-D-muramoate + L-Alanine  (cytosol)
   Genes: afla:FHG64_01435 or sde:Sde_2670 or bag:Bcoa_2679 or eho:A9798_14935 or asb:RATSFB_0177 or cno:NT01CX_2157 or pgt:PGTDC60_0316 or btf:YBT020_26085 or asm:MOUSESFB_0218 or roc:HF520_02550 or pgn:PGN_1305

16. aminopeptidase (met-ala) (rxn30247_c)
   L-met-L-ala + H2O <-> L-Alanine + L-Methionine  (cytosol)

17. rxn45461_c
   ATP + L-Alanine + ACP <-> PPi + AMP  (cytosol)

18. Octanoyl [Acp] Sulfur Sulfurtransferase (rxn31529_c)
   2 S + S-Adenosyl-L-methionine + Octanoyl-ACP <-> L-Methionine + H+ + 5'-Deoxyadenosine + Lipoyl-ACP  (cytosol)
   Genes: pgn:PGN_1468

19. Protein N6 Octanoyl Lysine Sulfur Sulfurtransferase (rxn31528_c)
   S-Adenosyl-L-methionine + 2 S + Protein N6-(octanoyl)lysine <-> L-Methionine + H+ + 5'-Deoxyadenosine + Protein N6-(lipoyl)lysine  (cytosol)
   Genes: pgn:PGN_1468

20. rxn44344_c, EC 3.13.1.8
   H2O + S-Adenosyl-L-methionine <-> L-Methionine + H+ + Adenosine  (cytosol)

21. Cofactor Pool (cofactor_rxn)
   0.005 Mn2+ + 0.005 Na+ + 0.005 Ca2+ + 0.005 BIOT + 0.005 PAN + 0.005 Pyridoxol + 0.005 Folate + 0.005 Nicotinamide + 0.005 ABEE + 0.005 Riboflavin + 0.005 Thiamin + 0.005 Co2+ + 0.005 Mg + 0.005 Fe2+ + 0.005 K+ + 0.005 Cl- + 0.005 Acetyl-CoA + 0.0005 CoA + 0.0005 FAD + 0.005 NAD + 0.005 NADH + 0.005 NADP + 0.005 NADPH + 0.005 ATP + 0.005 ADP + 0.5 Phosphate + 0.005 PPi + 0.005 GTP + 0.005 GDP -> Cofactor Pool  (cytosol)

22. Dolichyl-Diphosphooligosaccharide:Protein-L-Asparagine Oligopolysaccharidotransferase (rxn06620_c), EC 2.4.1.119, 2.4.99.18
   Protein asparagine + Oligosaccharide-PP-Dol <-> Glycoprotein with the oligosaccharide chain attached by N-glycosyl linkage to protein L-asparagine + Dolichyl diphosphate  (cytosol)
   Genes: nvn:NVIE_025270

23. ATP:adenylylsulfate 3'-phosphotransferase (rxn03372_c), EC 2.7.1.25
   Adenylylselenate + ATP <-> 3'-Phosphoadenylylselenate + ADP + H+  (cytosol)
   Genes: bju:BJ6T_83700 or nde:NIDE0411 or noa:BKM31_10935 or asz:ASN_3690 or cad:Curi_c25190

24. ATP:N-acetyl-D-hexosamine 1-phosphotransferase (rxn15880_c), EC 2.7.1.162
   N-Acetyl-D-hexosamine + ATP <-> 2-acetamido-2-deoxy-1-O-phosphonato-alpha-D-glucopyranose + ADP + H+  (cytosol)
   Genes: bbrj:B7017_1781

25. ATP:N-acetyl-D-glucosamine 1-phosphotransferase (rxn15882_c), EC 2.7.1.162
   ATP + N-Acetyl-beta-D-glucosamine <-> ADP + H+ + 2-acetamido-2-deoxy-1-O-phosphonato-alpha-D-glucopyranose  (cytosol)
   Genes: rva:Rvan_3095

26. Purine-Nucleoside:Phosphate Ribosyltransferase (rxn01684_c), EC 2.4.2.1
   Purine + Ribose 1-phosphate -> Nebularine + Phosphate  (cytosol)
   Genes: pgi:PG_0558

27. R06200 (rxn15597_c), EC 3.2.1.4, 3.2.1.91
   2 Cellulose + H2O <-> CELB  (cytosol)
   Genes: cse:Cseg_2049 or aqa:D1815_18870 or gaa:HX109_09855

28. Starch Synthase (rxn31314_c), EC 2.4.1.21
   ADPglucose <-> ADP + Amylose  (cytosol)
   Genes: mvc:MSVAZ_0027 or pgi:PG_1834 or tle:Tlet_1183 or hor:Hore_06940 or mzi:HWN40_06670

29. 1,4-alpha-glucan branching enzyme / starch branching enzyme class II (SBE2-1) (rxn31229_c), EC 2.4.1.18
   2 Amylose <-> Starch  (cytosol)
   Genes: agi:FSB73_01095 or pgi:PG_1793

30. [matodextrin has been excluded, C unbalanced]beta-amylase (BMY1) / 1,4-alpha-D-glucan maltohydrolase (rxn34305_c), EC 3.2.1.2
   H2O + Starch <-> Maltose  (cytosol)
   Genes: mtt:Ftrac_1978 or hyh:D3Y59_02700 or fat:DVK85_07720 or pgn:PGN_0427

31. Alpha-Amylase, Amy3, Putative / 1,4-Alpha-D-Glucan Glucanohydrolase, Putative (rxn31228_c), EC 3.2.1.1
   Starch <-> Dextrin  (cytosol)
   Genes: mtt:Ftrac_1978 or hyh:D3Y59_02700 or fat:DVK85_07720 or pgn:PGN_0427

32. ADP Glucose Pyrophosphorylase (rxn33894_c), EC 2.7.7.27
   50 ATP + 50 Glucose-1-phosphate <-> 50 ADP + 50 PPi + Starch  (cytosol)

33. L-serine:tRNASec ligase (AMP-forming) (rxn31730_c), EC 6.1.1.11
   L-Serine + tRNA(Sec) + ATP <-> L-Seryl-tRNA(Sec) + 2 ADP + PPi + AMP  (cytosol)
   Genes: pgi:PG_0316

34. R05617_c (rxn31476_c)
   37 1-4-Dihydroxy-2-naphthoate + 14 Farnesylfarnesylgeraniol <-> 47 2dmmq7 + 27 CO2 + 14 PPi + 135 H+  (cytosol)
   Genes: pgt:PGTDC60_0052

35. pectate lyase family protein (rxn31234_c), EC 4.2.2.2
   H2O -> 4-(4-Deoxy-alpha-D-gluc-4-enuronosyl)-D-galacturonate  (cytosol)
   Genes: fcr:HYN56_06215

36. [enzyme]-S-sulfanylcysteine:tRNA-uridine sulfurtransferase(ATP-hydrolysing) (rxn14132_c), EC 2.8.1.4
   tRNA uridine + C15812 + ATP <-> C15811 + tRNA containing s2U + PPi + AMP  (cytosol)
   Genes: pgn:PGN_0366

37. tRNA uridine 5-carboxymethylaminomethyl modification (rxn14208_c)
   5-Formyltetrahydrofolate + AH2 + tRNA containing s2U + Glycine <-> Tetrahydrofolate + A + tRNA containing cnm5s2U + H2O  (cytosol)
   Genes: pgt:PGTDC60_0803 or bpt:Bpet5001 or phy:AJ81_04495 or dov:DSCO28_45740 or cli:Clim_2373 or pgn:PGN_1937 or ssdc:SSDC_01555

38. Butanoyl Coa Acceptor 2 3 Oxidoreductase (rxn31413_c), EC 1.3.8.1
   Butyryl-CoA + A <-> Crotonyl-CoA + AH2  (cytosol)
   Genes: pgi:PG_1076 or fnu:FN1424 or ctc:CTC_01387

39. tRNA containing 5-carboxymethylaminomethyl-2-thiouridine:oxygenoxidoreductase (rxn13976_c), EC 1.5.3.-
   tRNA containing cnm5s2U + H2O + O2 <-> Glyoxalate + tRNA containing 5-aminomethyl-2-thiouridine + H2O2  (cytosol)
   Genes: lhk:LHK_00957

40. S-adenosyl-L-methionine:tRNA 5-methylaminomethyl-2-thiouridinemethyltransferase (rxn14216_c), EC 2.1.1.61
   tRNA containing 5-aminomethyl-2-thiouridine + S-Adenosyl-L-methionine <-> tRNA containing 5-methylaminomethyl-2-thiouridylate + S-Adenosyl-homocysteine + H+  (cytosol)
   Genes: lhk:LHK_00957

41. S-adenosyl-L-methionine:rRNA (guanine-N2-)-methyltransferase (rxn07214_c), EC 2.1.1.171, 2.1.1.172, 2.1.1.173
   rRNA + S-Adenosyl-L-methionine <-> rRNA containing N2-methylguanine + S-Adenosyl-homocysteine  (cytosol)
   Genes: pfm:Pyrfu_1690 or deu:DBW_2551 or pgt:PGTDC60_2177 or lfb:C1X05_01270 or dsf:UWK_00711

42. S-Adenosyl-L-methionine:tRNA (guanine-N1-)-methyltransferase (rxn11548_c)
   S-Adenosyl-L-methionine + tRNA guanine <-> tRNA containing N1-methylguanine + S-Adenosyl-homocysteine + H+  (cytosol)
   Genes: htu:Htur_2749 or pgi:PG_2035

43. Glycine/Sarcosine/Dimethylglycine N-Methyltransferase (rxn23650_c), EC 2.1.1.162
   3 S-Adenosyl-L-methionine + Glycine <-> 3 S-Adenosyl-homocysteine + 3 H+ + BET  (cytosol)

44. L-lysine:[tRNA(Ile2)]-cytidine34 ligase (AMP-forming) (rxn16439_c), EC 6.3.4.19
   [tRNA(Ile2)]-cytidine34 + ATP + L-Lysine <-> [tRNA(Ile2)]-lysidine34 + H2O + PPi + AMP  (cytosol)
   Genes: pgi:PG_2046

45. tRNA-guanine:queuine tRNA-ribosyltransferase (rxn06485_c), EC 2.4.2.29
   Base Q + tRNA guanine <-> tRNA queuine + Guanine  (cytosol)
   Genes: pgt:PGTDC60_1617 or psf:PSE_3210

46. UDP-N-acetyl-D-glucosamine:protein-O-beta-N-acetyl-D-glucosaminyl transferase (rxn16520_c), EC 2.4.1.255
   [Protein]-L-serine + UDP-N-acetylglucosamine <-> [Protein]-3-O-(N-acetyl-D-glucosaminyl)-L-serine + UDP  (cytosol)
   Genes: mana:MAMMFC1_02625

47. (Deoxyribonucleotide)n:5'-phospho-(deoxyribonucleotide)m ligase (AMP-forming) (rxn15042_c), EC 6.5.1.1
   DNA 5'-phosphate + ATP <-> DNA + PPi + AMP  (cytosol)
   Genes: ppsy:AOC04_12150

48. (Deoxyribonucleotide)n:5'-phospho-(deoxyribonucleotide)m ligase (AMP-forming, NMN-forming) (rxn15043_c), EC 6.5.1.2
   NAD + DNA 5'-phosphate <-> AMP + Nicotinamide ribonucleotide + DNA  (cytosol)
   Genes: rum:CK1_05510 or pgn:PGN_1388

49. Pled (rxn26310_c), EC 2.7.7.65
   2 GTP <-> cdiGMP + 2 PPi + 2 H+  (cytosol)
   Genes: tjr:TherJR_1765 or msj:MSSAC_2753 or drm:Dred_1554 or des:DSOUD_1479 or arb:A9P82_06070

50. diphosphate:D-fructose-6-phosphate 1-phosphotransferase (rxn31651_c), EC 2.7.1.90
   PPi + D-fructose-6-phosphate -> D-fructose-1,6-bisphosphate + ADP + Phosphate  (cytosol)
   Genes: pgn:PGN_0275

51. Fadh2:Nad+ Oxidoreductase (rxn08458_c), EC 1.5.1.37
   NADH + FAD + H+ <-> NAD + FADH2  (cytosol)
   Genes: psil:PMA3_18105

52. Reduced-Riboflavin:Nad+ Oxidoreductase (rxn08521_c), EC 1.5.1.30, 1.5.1.41
   NADH + 2 H+ + Riboflavin <-> Reduced riboflavin + NAD  (cytosol)
   Genes: psil:PMA3_18105

53. Cytochrome C Oxidase (rxn33884_c), EC 1.7.2.1, 1.9.3.1
   O2 + 4 H+ + 4 Cytochrome c2+ <-> 2 H2O + 4 Cytochrome c3+  (cytosol)
   Genes: hhy:Halhy_4875 or ctes:O987_23690

54. Monocarboxylic acid amide amidohydrolase (rxn06522_c), EC 3.5.1.4
   Monocarboxylic acid amide + H2O <-> Carboxylic acid + NH3  (cytosol)
   Genes: lagg:B0E33_10030

55. Udp Glucose Nad 6 Oxidoreductase (rxn31394_c)
   H2O + NAD + UDP-glucose -> NADH + 4 H+ + UDPglucuronate  (cytosol)
   Genes: pgt:PGTDC60_1069

56. Alpha-D-Glucuronate:N-Acetyl-Beta-D-Galactosaminyl-(1->4)-Beta-D-Glucuronosyl-Proteoglycan 3-Beta-Glucuronosyltransferase (rxn07241_c), EC 2.4.1.226
   N-Acetyl-beta-D-galactosaminyl-(1->4)-beta-D- glucuronosylproteoglycan + UDPglucuronate <-> beta-D-Glucuronosyl-(1->3)-N-acetyl-beta-D-galactosaminyl-(1->4)- beta-D-glucuronosylproteoglycan + UDP  (cytosol)
   Genes: this:HZT40_01845

57. 3'(2'),5'-BISPHOSPHATE-NUCLEOTIDASE-RXN (rxn32810_c), EC 3.1.3.7
   H2O + Adenosine 3-5-bisphosphate -> Phosphate + AMP  (cytosol)
   Genes: dat:HRM2_10850 or pgn:PGN_1187

58. CTP: 2-C-Methyl-D-erythritol 4-phosphate cytidylyltransferase (rxn31708_c), EC 2.7.7.60
   PPi + 4--cytidine5-diphospho-2-C-methyl-D-erythritol -> 2-C-methyl-D-erythritol4-phosphate + ADP + CTP  (cytosol)
   Genes: pgn:PGN_0841

59. CTP,CTP,ATP:tRNA cytidylyl,cytidylyl,adenylyltransferase (rxn16219_c), EC 2.7.7.72
   tRNA precursor + 2 CTP + ATP <-> tRNA with a 3' CCA end + 3 PPi  (cytosol)
   Genes: gfo:GFO_2283

60. ATP:tRNA adenylyltransferase (rxn16223_c), EC 2.7.7.72
   tRNA with a 3' CC + ATP <-> PPi + H+ + tRNA with a 3' CCA end  (cytosol)
   Genes: gfo:GFO_2283

61. CTP:tRNA cytidylyltransferase (rxn16220_c), EC 2.7.7.72
   CTP + tRNA precursor <-> tRNA with a 3' cytidine + PPi  (cytosol)
   Genes: gfo:GFO_2283

62. CTP:tRNA cytidylyltransferase (rxn16221_c), EC 2.7.7.72
   CTP + tRNA with a 3' cytidine <-> tRNA with a 3' CC + PPi + H+  (cytosol)
   Genes: gfo:GFO_2283

63. CDP-diacylglycerol synthetase (n-C14:0) (rxn08307_c), EC 2.7.7.41
   1,2-ditetradecanoyl-sn-glycerol 3-phosphate + CTP <-> CDP-1,2-ditetradecanoylglycerol + PPi + H+  (cytosol)

64. Phosphatidylglycerol synthase (n-C14:0) (rxn09109_c), EC 2.7.8.5
   Glycerol-3-phosphate + CDP-1,2-ditetradecanoylglycerol <-> Phosphatidylglycerophosphate ditetradecanoyl + CMP  (cytosol)

65. Lipid composition (lipid_rxn)
   0.005 Phosphatidylglycerol dioctadecanoyl + 0.005 Diglucosyl-1,2 dimyristoylglycerol + 0.005 Phosphatidylglycerophosphate ditetradecanoyl + 0.005 Phosphatidylglycerophosphate dihexadecanoyl + 0.005 Diglucosyl-1,2 dipalmitoylglycerol + 0.005 Monoglucosyl-1,2 dipalmitoylglycerol + 0.005 Monoglucosyl-1,2 dimyristoylglycerol -> Lipid  (cytosol)

66. RNA transcription (rna_rxn)
   0.5 CTP + 0.5 UTP + 2 ATP + 0.5 GTP + H2O -> RNA transcription + 2 ADP + 2 Phosphate + PPi  (cytosol)

67. Dihydrolipoamide Dehydrogenase (rxn38078_c), EC 1.8.1.4
   Dihydrolipoamide + NAD <-> NADH + H+ + Lipoamide  (cytosol)
   Genes: pgn:PGN_0826

68. 3-Methyl-2-Oxobutanoate:Lipoamide Oxidoreductase(Decarboxylating And Acceptor-2-Methylpropanoylating) (rxn30541_c), EC 1.2.4.4
   H+ + 3-Methyl-2-oxobutanoate + Lipoamide -> S-(2-Methylpropionyl)-dihydrolipoamide + CO2  (cytosol)
   Genes: sta:STHERM_c19760

69. 2-oxoisovalerate dehydrogenase, putative / 3-methyl-2-oxobutanoate dehydrogenase, putative / branched-chain alpha-keto acid dehydrogenase E1 alpha subunit, putative (rxn31250_c), EC 1.2.4.4
   2-Oxo-3-methylvalerate + H+ + Lipoamide <-> S-(2-Methylbutanoyl)-dihydrolipoamide + CO2  (cytosol)
   Genes: sta:STHERM_c19760

70. 4-Methyl-2-Oxopentanoate:[Dihydrolipoyllysine-Residue (2-Methylpropanoyl)Transferase] Lipoyllysine 2-Oxidoreductase (Decarboxylating, Acceptor-2-Methylpropanoylating) (rxn06031_c), EC 1.2.4.4
   4MOP + Lipoamide <-> S-(3-Methylbutanoyl)-dihydrolipoamide-E + CO2  (cytosol)
   Genes: sta:STHERM_c19760

71. NADH:(quinone-acceptor) oxidoreductase (rxn06429_c), EC 1.6.5.2
   Vitamin K + NADH + H+ <-> Reduced Vitamin K + NAD  (cytosol)
   Genes: cvi:CV_0290 or dwd:DSCW_49790

72. Melibiose Galactohydrolase (Glc-A) (rxn34775_c)
   H2O + Melibiose <-> Galactose + ALPHA-D-GLUCOSE  (cytosol)
   Genes: pgn:PGN_2032

73. B-Galactosidase (rxn29965_c), EC 3.2.1.108, 3.2.1.23
   Galactose + D-Glucose -> LACT + H2O  (cytosol)
   Genes: pgt:PGTDC60_1791 or pgn:PGN_1045 or alus:STSP2_02529

74. 4-(phosphonooxy)threonine:NAD oxidoreductase (rxn11663_c), EC 1.1.1.262
   NAD + 4-(Phosphonooxy)-threonine -> NADH + CO2 + 3-Amino-2-oxopropyl phosphate  (cytosol)
   Genes: rhj:HZY79_12550 or pgn:PGN_2055

75. Acetaldehyde oxime hydro-lyase (rxn02030_c), EC 4.99.1.5
   Aldoxime <-> R-CN + H2O  (cytosol)
   Genes: noh:G5V57_16060

76. Nicotinate Nucleotide Pyrophosphate Phosphoribosyltransferase Carboxylating (rxn31437_c)
   H+ + 5 PRPP + 3 Quinolinate -> 13 CO + 6 PPi + 3 Nicotinate ribonucleotide  (cytosol)
   Genes: pgn:PGN_0534

77. Atp:L-Selenomethione S-Adenosyltransferase (rxn03264_c), EC 2.5.1.6
   H2O + ATP + Selenomethionine <-> Se-Adenosylselenomethionine + Phosphate + PPi + H+  (cytosol)
   Genes: pgt:PGTDC60_0165

78. 4-amino-4-deoxy-alpha-L-arabinopyranosyl ditrans,octacis-undecaprenyl phosphate:KDO2-lipid A 4-amino-4-deoxy-alpha-L-arabinopyranosyltransferase (rxn16623_c), EC 2.4.2.43
   Undecaprenyl phosphate alpha-L-Ara4N + kdo2-lipid a <-> alpha-Kdo-(2->4)-alpha-Kdo-(2->6)-[4-P-L-Ara4N]-lipid A + (2Z,6Z,10Z,14Z,18Z,22Z,26Z,30Z,34E,38E)-3,7,11,15,19,23,27,31,35,39,43-undecamethyltetratetraconta-2,6,10,14,18,22,26,30,34,38,42-undecaen-1-yl phosphate  (cytosol)
   Genes: gtm:GT3921_09995

79. UDP-glucose:ditrans,octacis-undecaprenyl-phosphate glucose phosphotransferase (rxn16485_c), EC 2.7.8.31
   (2Z,6Z,10Z,14Z,18Z,22Z,26Z,30Z,34E,38E)-3,7,11,15,19,23,27,31,35,39,43-undecamethyltetratetraconta-2,6,10,14,18,22,26,30,34,38,42-undecaen-1-yl phosphate + UDP-glucose <-> alpha-D-Glucopyranosyl-diphospho-ditrans,octacis-undecaprenol + UMP  (cytosol)
   Genes: pbor:BSF38_00473 or psuw:WQ53_08570

80. Minor Teichoic Acid Synthesis (N=30) (rxn05263_c)
   30 H2O + 30 UDP-glucose + 30 UDP-N-acetyl-D-galactosamine <-> tcam + 30 UDP + 60 H+ + 30 UMP  (cytosol)

81. TECA4S (rxn10197_c)
   H2O + 30 UDP-glucose + 30 UDP-N-acetyl-D-galactosamine <-> 30 UDP + 30 H+ + 30 UMP + tcam  (cytosol)

82. Undecaprenyl Phosphate-Alpha-L-Ara4N Transferase (rxn22826_c), EC 2.4.2.43
   Lipid IV(A) + Undecaprenyl phosphate alpha-L-Ara4N <-> Lipid IIA + (2Z,6Z,10Z,14Z,18Z,22Z,26Z,30Z,34E,38E)-3,7,11,15,19,23,27,31,35,39,43-undecamethyltetratetraconta-2,6,10,14,18,22,26,30,34,38,42-undecaen-1-yl phosphate  (cytosol)
   Genes: gtm:GT3921_09995

83. Undecaprenyl Phosphate-Alpha-L-Ara4N Transferase (rxn22827_c), EC 2.4.2.43
   kdo2-lipid iva + Undecaprenyl phosphate alpha-L-Ara4N <-> 4'-alpha-L-Ara4N-alpha-KDO-(2->4)-alpha-KDO-(2->6)-lipid IVA + (2Z,6Z,10Z,14Z,18Z,22Z,26Z,30Z,34E,38E)-3,7,11,15,19,23,27,31,35,39,43-undecamethyltetratetraconta-2,6,10,14,18,22,26,30,34,38,42-undecaen-1-yl phosphate  (cytosol)
   Genes: gtm:GT3921_09995

84. acyl-ACP:1-acyl-sn-glycerol-3-phosphate 2-O-acyltransferase (rxn14402_c), EC 2.3.1.51
   Acyl-[acyl-carrier protein] + 1-Acyl-sn-glycerol 3-phosphate <-> 1,2-diacyl-sn-glycerol 3-phosphate + ACP  (cytosol)
   Genes: pgi:PG_1249 or pca:Pcar_0644

85. glycoprotein-phosphatidylinositol phosphatidohydrolase (rxn07123_c), EC 3.1.4.50
   H2O <-> 1,2-diacyl-sn-glycerol 3-phosphate  (cytosol)

86. Phosphatidic acid synthase (Ecoli) (rxn10109_c)
   0.1 Tetradecenoyl-ACP + Glycerol-3-phosphate + 0.04 Myristoyl-ACP + Octadecenoyl-ACP + 0.14 Hexadecenoyl-ACP + 0.72 Palmitoyl-ACP <-> 1,2-diacyl-sn-glycerol 3-phosphate + 2 ACP  (cytosol)

87. Butyryl [Acyl Carrier Protein] Malonyl [Acyl Carrier Protein] C Acyltransferase Decarboxylating (rxn31460_c)
   18 H+ + 15 Butyryl-ACP + 4 Malonyl-acyl-carrierprotein- <-> 4 CO2 + 4 3-Oxohexanoyl-[acp] + 15 ACP  (cytosol)

88. glycerol-3-phosphate acyltransferase (C14:0) (rxn08547_c), EC 2.3.1.15
   Glycerol-3-phosphate + Myristoyl-ACP <-> 1-tetradecanoyl-sn-glycerol 3-phosphate + ACP  (cytosol)

89. fatty-acyl-ACP synthase (n-C16:0ACP), mitochondrial (rxn09432_c)
   2 NADPH + H+ + Myristoyl-ACP + Malonyl-acyl-carrierprotein- <-> Palmitoyl-ACP + H2O + 2 NADP + CO2 + ACP  (cytosol)

90. rxn45209_c
   ocdca + ATP + ACP <-> PPi + AMP  (cytosol)

91. 1-tetradecanoyl-sn-glycerol 3-phosphate O-acyltransferase (n-C14:0) (rxn08084_c), EC 2.3.1.51
   1-tetradecanoyl-sn-glycerol 3-phosphate + H+ + Myristoyl-ACP <-> 1,2-ditetradecanoyl-sn-glycerol 3-phosphate + ACP  (cytosol)

92. rxn11310 (rxn11310_c)
   15 NADPH + 15 H+ + 8 Malonyl-acyl-carrierprotein- + Acyl-[acyl-carrier protein] <-> Octadecenoyl-ACP + 8 H2O + 15 NADP + 8 CO2 + 8 ACP  (cytosol)

93. Fatty acid biosynthesis (n-C14:1) (rxn10102_c)
   11 NADPH + 10 H+ + Acetoacetyl-ACP + 5 Malonyl-acyl-carrierprotein- <-> 6 H2O + 11 NADP + 5 CO2 + 5 ACP + Tetradecenoyl-ACP  (cytosol)

94. diacylglycerol kinase (n-C14:0) (rxn08295_c), EC 2.7.1.107
   ATP + 1,2-Diacyl-sn-glycerol ditetradecanoyl <-> ADP + 1,2-ditetradecanoyl-sn-glycerol 3-phosphate  (cytosol)

95. Lysophospholipase L1 (2-acylglycerophosphotidate, n-C14:0) (periplasm) (rxn08797_c), EC 3.1.1.5
   H2O + 1-tetradecanoyl-sn-glycerol 3-phosphate <-> Myristic acid + H+ + Glycerol-3-phosphate  (cytosol)

96. Phosphatidylglycerol synthase (n-C16:0) (rxn09111_c), EC 2.7.8.5
   CDP-1,2-dihexadecanoylglycerol + Glycerol-3-phosphate <-> Phosphatidylglycerophosphate dihexadecanoyl + CMP  (cytosol)

97. episterol ester hydrolase, yeast-specific (rxn13255_c)
   0.01 episterol ester, yeast-specific + H2O <-> 0.01 Episterol + 0.655 hexadecenoate + H+ + 0.02 Palmitate + 0.03 ocdca + 0.015 Myristic acid + 0.01 hexacosanoate + 0.27 octadecenoate  (cytosol)

98. Phospholipase A2 (phosphatidylglycerol, n-C18:0) (periplasm) (rxn09163_c), EC 3.1.1.4
   H2O + Phosphatidylglycerol dioctadecanoyl <-> 1-Acyl-sn-glycero-3-phosphoglycerol octadecanoyl + H+ + ocdca  (cytosol)

99. Lysophospholipase L1 (2-acylglycerophosphoglycerol, n-C18:0) (periplasm) (rxn08815_c), EC 3.1.1.5
   1-Acyl-sn-glycero-3-phosphoglycerol octadecanoyl + H2O <-> H+ + ocdca + Glycerophosphoglycerol  (cytosol)

100. b-ketoacyl synthetase (n-C16:1) (rxn10036_c)
   13 NADPH + Acetyl-CoA + 19 H+ + 7 Malonyl-CoA <-> 6 H2O + 13 NADP + 8 CoA + 7 CO2 + hexadecenoate  (cytosol)

101. b-ketoacyl synthetase (n-C18:1) (rxn10030_c)
   15 NADPH + Acetyl-CoA + 22 H+ + 8 Malonyl-CoA <-> octadecenoate + 7 H2O + 15 NADP + 9 CoA + 8 CO2  (cytosol)

102. R05511_c (rxn31706_c), EC 3.1.1.45
   cis-2-Chlorodienelactone + H2O -> 2-Chloromaleylacetate + ADP  (cytosol)
   Genes: thc:TCCBUS3UF1_17280

103. rxn12071 (rxn12071_c)
   Cadaverine <-> Lupanine  (cytosol)

104. myristoyl-UDP-glucosyltransferase (monoglucosyl) (rxn10281_c)
   1,2-Diacyl-sn-glycerol ditetradecanoyl + UDP-glucose <-> Monoglucosyl-1,2 dimyristoylglycerol + UDP  (cytosol)

105. myristoyl-UDP-glucosyltransferase (diglucosyl) (rxn10272_c)
   UDP-glucose + Monoglucosyl-1,2 dimyristoylglycerol <-> UDP + Diglucosyl-1,2 dimyristoylglycerol  (cytosol)

106. Glycerophosphodiester phosphodiesterase GDE1 (rxn30131_c)
   H2O -> Glycerol-3-phosphate + Choline  (cytosol)

107. Choline:oxygen 1-oxidoreductase (rxn00032_c), EC 1.1.3.17
   2 Choline + O2 -> 2 Betaine aldehyde + 2 H2O  (cytosol)

108. Aminotransferase (rxn11204_c)
   L-Tryptophan + 4-methylthio 2-oxobutyrate -> L-Methionine + p-hydroxyphenylpyruvate  (cytosol)

109. acyl-CoA:malonyl-CoA C-acyltransferase (decarboxylating, oxoacyl- (rxn05017_c), EC 2.3.1.161
   Dihydromonacolin L -> 11 NADPH + S-Adenosyl-L-methionine + Acetyl-CoA + 10 H+ + 8 Malonyl-CoA  (cytosol)

110. Sodium Pump (rxn18910_c), EC 3.6.3.9, 7.2.2.l
   H2O [extracellular] + ATP [cytosol] + 2 K+ [extracellular] + 3 Na+ [extracellular] <-> ADP [cytosol] + Phosphate [cytosol] + H+ [cytosol] + 2 K+ [cytosol] + 3 Na+ [cytosol]

111. rxn06477 (rxn06477_c)
   Cycloartenol <-> Zymosterol  (cytosol)

112. rxn03190 (rxn03190_c), EC 1.1.1.170, 1.1.1.270, 1.14.13.72
   2 CO2 + Zymosterol -> 6 NADPH + 6 O2 + 6 H+  (cytosol)

113. (3R)-3-Hydroxypalmitoyl-[acyl-carrier-protein] hydro-lyase (rxn13840_c)
   2 H+ + R-3-hydroxypalmitoyl-acyl-carrierprotein- <-> Hexadecenoyl-ACP + H2O  (cytosol)

114. RXN-11040 (rxn28171_c)
   Selenide <-> Selenocysteine  (cytosol)

115. protoporphyrinogen oxidase (anaerobic) (rxn09180_c), EC 1.3.3.4
   3 Fumarate + ProtoporphyrinogenIX <-> 3 Succinate + Protoporphyrin  (cytosol)

116. Ferrochelatase, mitochondrial (rxn12990_c)
   Protoporphyrin <-> Heme  (cytosol)

117. CDP diacylglycerol inositon 3-phosphatidyltransferase (rxn10737_c)
   L-Inositol + CDP-1,2-dihexadecanoylglycerol <-> CMP + H+ + 1-Phosphatidyl-myo-inositol  (cytosol)

118. phospholipase C (rxn10633_c)
   H2O + 1-Phosphatidyl-myo-inositol <-> Inositol 1-phosphate + H+ + 1,2-Diacyl-sn-glycerol dihexadecanoyl  (cytosol)

119. palmitoyl-UDP-glucosyltransferase (monoglucosyl) (rxn10280_c)
   1,2-Diacyl-sn-glycerol dihexadecanoyl + UDP-glucose <-> UDP + Monoglucosyl-1,2 dipalmitoylglycerol  (cytosol)

120. palmitoyl-UDP-glucosyltransferase (diglucosyl) (rxn10271_c)
   Monoglucosyl-1,2 dipalmitoylglycerol + UDP-glucose <-> Diglucosyl-1,2 dipalmitoylglycerol + UDP  (cytosol)

121. DNA replication (dna_rxn)
   dATP + 0.5 dCTP + TTP + 0.5 dGTP + 4 ATP + H2O -> DNA replication + 4 ADP + 4 Phosphate + PPi  (cytosol)

122. Imidazoleglycerol-phosphate dehydratase (rxn30136_c)
   episterol ester, yeast-specific <-> H2O + imidazole acetol-phosphate  (cytosol)

123. rxn40643_c, EC 1.14.14.47
   3 Reduced-flavodoxins + 4 O2 + 2 L-Arginine + 4 H+ <-> 2 NO + 3 Oxidized-flavodoxins + 4 H2O + 2 Citrulline  (cytosol)

124. rxn41598_c, EC 1.18.6.2
   40 H2O + 40 ATP + N2 + 12 Reduced-ferredoxins <-> 40 ADP + 40 Phosphate + 2 NH3 + 26 H+ + 3 H2 + 12 Oxidized-ferredoxins  (cytosol)

125. 2-oxoglutarate synthase (rxn31312_c), EC 1.2.7.3
   CO2 + H+ + Succinyl-CoA + Reducedferredoxin <-> CoA + 2-Oxoglutarate + Oxidizedferredoxin  (cytosol)
   Genes: pgt:PGTDC60_1550 or pgn:PGN_1756 or pgn:PGN_1530 or pgt:PGTDC60_0079 or pgt:PGTDC60_0081 or pgi:PG_1813 or pbf:CFX0092_A0464

126. L Proline 2 Oxoglutarate Oxygen Oxidoreductase 4 Hydroxylating (rxn31415_c)
   2 O2 + 2-Oxoglutarate + L-Proline -> trans-4-Hydroxy-L-proline + CO2 + Succinate  (cytosol)

127. hydroxyproline oxidase (rxn19918_c), EC 1.5.99.-
   O2 + 2 trans-4-Hydroxy-L-proline -> 2 H2O + 2 H+ + 2 3-Hydroxy-L-1-pyrroline-5-carboxylate  (cytosol)

128. L-1-Pyrroline-3-hydroxy-5-carboxylate:NAD+ oxidoreductase (rxn31682_c), EC 1.5.1.12
   3-Hydroxy-L-1-pyrroline-5-carboxylate + 2 H2O + NAD -> NADH + ADP + (2S,4R)-2-amino-4-hydroxypentanedioate  (cytosol)
   Genes: pgn:PGN_1401

129. L-1-Pyrroline-3-hydroxy-5-carboxylate:NADP+ oxidoreductase (rxn31683_c), EC 1.5.1.12
   2 H2O + NADP + 3-Hydroxy-L-1-pyrroline-5-carboxylate -> NADPH + ADP + (2S,4R)-2-amino-4-hydroxypentanedioate  (cytosol)
   Genes: pgn:PGN_1401

130. Glutamate Synthase (Ferredoxin) (rxn33968_c), EC 1.4.7.1
   2 L-Glutamate + 2 Oxidizedferredoxin <-> 2-Oxoglutarate + 2 H+ + Glutamine + 2 Reducedferredoxin  (cytosol)

131. Imidazole Glycerol Phosphate Synthase (rxn33998_c), EC 2.4.2.-, 4.2.1.19
   Glutamine + phosphoribulosylformimino-AICAR-phosphate -> imidazole acetol-phosphate + H2O + L-Glutamate + H+ + AICAR  (cytosol)

132. 2-oxocarboxylate:ferredoxin 2-oxidoreductase (decarboxylating, CoA-acylating) (rxn40295_c), EC 1.2.7.11
   CoA + 2 Oxidizedferredoxin + 2-Oxo acid <-> CO2 + H+ + Acyl-CoA + 2 Reducedferredoxin  (cytosol)

Genes: this:HZT40_01845, pgi:PG_0347, pgt:PGTDC60_0227, tcb:TCARB_0883, pfla:Pflav_073950, nvn:NVIE_025270, bju:BJ6T_83700, nde:NIDE0411, noa:BKM31_10935, asz:ASN_3690, cad:Curi_c25190, afla:FHG64_01435, sde:Sde_2670, bag:Bcoa_2679, eho:A9798_14935, asb:RATSFB_0177, cno:NT01CX_2157, pgt:PGTDC60_0316, btf:YBT020_26085, asm:MOUSESFB_0218, roc:HF520_02550, pgn:PGN_1305, pgt:PGTDC60_0803, bpt:Bpet5001, phy:AJ81_04495, dov:DSCO28_45740, cli:Clim_2373, pgn:PGN_1937, ssdc:SSDC_01555, bbrj:B7017_1781, mtt:Ftrac_1978, hyh:D3Y59_02700, fat:DVK85_07720, pgn:PGN_0427, pgi:PG_1076, fnu:FN1424, ctc:CTC_01387, pgi:PG_0558, cse:Cseg_2049, aqa:D1815_18870, gaa:HX109_09855, mvc:MSVAZ_0027, pgi:PG_1834, tle:Tlet_1183, hor:Hore_06940, mzi:HWN40_06670, pgt:PGTDC60_1791, pgn:PGN_1045, alus:STSP2_02529, pfm:Pyrfu_1690, deu:DBW_2551, pgt:PGTDC60_2177, lfb:C1X05_01270, dsf:UWK_00711, pgt:PGTDC60_1550, pgn:PGN_1756, pgn:PGN_1530, pgt:PGTDC60_0079, pgt:PGTDC60_0081, pgi:PG_1813, pbf:CFX0092_A0464, pgi:PG_0316, pgt:PGTDC60_0052, fcr:HYN56_06215, pgn:PGN_0366, pgi:PG_2046, pgt:PGTDC60_1617, psf:PSE_3210, mana:MAMMFC1_02625, gfo:GFO_2283, ppsy:AOC04_12150, tjr:TherJR_1765, msj:MSSAC_2753, drm:Dred_1554, des:DSOUD_1479, arb:A9P82_06070, rum:CK1_05510, pgn:PGN_1388, lhk:LHK_00957, pgn:PGN_0275, psil:PMA3_18105, rva:Rvan_3095, pbor:BSF38_00473, psuw:WQ53_08570, hhy:Halhy_4875, ctes:O987_23690, lagg:B0E33_10030, htu:Htur_2749, pgi:PG_2035, pgt:PGTDC60_1069, dat:HRM2_10850, pgn:PGN_1187, pgn:PGN_0841, sta:STHERM_c19760, pgn:PGN_0826, pgn:PGN_1468, cvi:CV_0290, dwd:DSCW_49790, pgn:PGN_2032, agi:FSB73_01095, pgi:PG_1793, pgn:PGN_1401, sse:Ssed_3767, gbr:Gbro_1906, rhj:HZY79_12550, pgn:PGN_2055, noh:G5V57_16060, pgn:PGN_0534, pgt:PGTDC60_0165, gtm:GT3921_09995, pgi:PG_1249, pca:Pcar_0644, thc:TCCBUS3UF1_17280